Path2Models BMID000000141784: Chlorocyclohexane and chlorobenzene degradation
Organism: Legionella pneumophila subsp. pneumophila ATCC 43290
6 reactions and 1 gene.
The model assigns no subsystems; reactions are grouped by the KEGG pathway of their KEGG reaction, so a group may be only a fragment of its pathway. Arrows are two-way because the pipeline did not curate directions.

reaction | equation | compartment | EC | gene rule | PMID
4-carboxymethylenebut-2-en-4-olide lactonohydrolase | H2O + trans-dienelactone <=> H(+) + maleylacetate | intracellular | 3.1.1.45 | lp12_1573 | -
4-Carboxymethylenebut-2-en-4-olide lactonohydrolase | H2O + 4-carboxylatomethylenebut-2-en-4-olide <=> H(+) + maleylacetate | intracellular | 3.1.1.45 | lp12_1573 | -
4-carboxymethylenebut-2-en-4-olide lactonohydrolase | H2O + 2,5-dichloro-trans-dienelactone <=> H(+) + 2,5-dichloro-4-oxohex-2-enedioate(2-) | intracellular | 3.1.1.45 | lp12_1573 | -
R05511 | H2O + cis-2-chloro-4-carboxylatomethylenebut-2-en-1,4-olide <=> H(+) + 2-chloromaleylacetate | intracellular | 3.1.1.45 | lp12_1573 | -
Protoanemonin lactonohydrolase | H2O + protoanemonin <=> H(+) + cis-Acetylacrylate | intracellular | 3.1.1.45 | lp12_1573 | -
2,3,5-trichlorodienelactone lactonohydrolase | H2O + 2,3,5-Trichlorodienelactone <=> H(+) + 2,3,5-trichloromaleylacetic acid | intracellular | 3.1.1.45 | lp12_1573 | -